Pathway: beta-Lactam resistance - Alteromonas mediterranea DE1
KEGG pathway amaa01501
Organism: Alteromonas mediterranea DE1 (Prokaryotes > Bacteria > other Gammaproteobacteria > Alteromonas)
Genes are placed on KEGG's reference pathway by orthology. The organism may not use every step.
Class: Human Diseases > Drug resistance: antimicrobial

Interactions and regulation (reference wiring, genes placed by orthology)
amad1_19180 [ampC] inhibits beta-Lactam antibiotics.
beta-Lactam antibiotics indirectly activates amad1_03105 [ampG].
amad1_03105 [ampG] indirectly activates amad1_08340 [nagZ].

Genes
amad1_03105: putative muropeptide transport protein [K08218]
amad1_02700: beta-hexosaminidase
amad1_08340: beta-hexosaminidase [K01207; EC 3.2.1.52]
amad1_19180: beta-lactamase [K01467; EC 3.5.2.6]
